Path2Models BMID000000142739: beta-Alanine metabolism
Organism: Buchnera aphidicola subsp. Acyrthosiphon pisum (strain JF99)
2 reactions and 3 genes.
The model assigns no subsystems; reactions are grouped by the KEGG pathway of their KEGG reaction, so a group may be only a fragment of its pathway. Arrows are two-way because the pipeline did not curate directions.

1. S-adenosylmethioninamine:spermidine 3-aminopropyltransferase, EC 2.5.1.16, 2.5.1.22
   H(+) + 5'-S-methyl-5'-thioadenosine + spermine(4+) ⇌ spermidine(3+) + S-adenosylmethioninaminium  (intracellular)
   Genes: CWS_01100
   KEGG R02869

2. (R)-Pantoate:beta-alanine ligase (AMP-forming), EC 6.3.2.1
   H(+) + diphosphate(3-) + AMP + (R)-pantothenate ⇌ beta-alanine zwitterion + ATP + (R)-pantoate  (intracellular)
   Genes: CWS_01030 or MetaCyc_BU196_MONOMER
   KEGG R02473